One subsystem of AGORA2 Intestinimonas nov ERR171285, a genome-scale metabolic model of Intestinimonas nov ERR171285, version 2.01: 14 reactions and 1 gene.
Reactions are grouped by the subsystem they have in other AGORA2 strains.

1. Chorismate pyruvate lyase, EC 4.1.3.40
   chorismate => 4-hydroxybenzoate + Pyruvate  (cytoplasm)
   MetaNetX MNXR1161

2. Hydroxybenzoate octaprenyltransferase, EC 2.5.1.39
   4-hydroxybenzoate + all-trans-Octaprenyl diphosphate => 3-Octaprenyl-4-hydroxybenzoate + Diphosphate  (cytoplasm)
   MetaNetX MNXR55621

3. Octaprenyl-hydroxybenzoate decarboxylase, EC 4.1.1.-
   3-Octaprenyl-4-hydroxybenzoate + H+ => 2-Octaprenylphenol + CO2  (cytoplasm)
   MetaNetX MNXR3978

4. 2-Octaprenylphenol hydroxylase (anaerobic)
   2-Octaprenylphenol + 2 ATP + 3 H2O + NAD+ => 2-Octaprenyl-6-hydroxyphenol + 2 ADP + 3 H+ + NADH + 2 phosphate  (cytoplasm)
   MetaNetX MNXR3981

5. 2-octaprenyl-6-hydroxyphenol methylase, EC 2.1.1.222, 2.1.1.64
   2-Octaprenyl-6-hydroxyphenol + S-Adenosyl-L-methionine => 2-Octaprenyl-6-methoxyphenol + S-Adenosyl-L-homocysteine + H+  (cytoplasm)
   MetaNetX MNXR3953

6. 2-octaprenyl-6-methoxyphenol hydroxylase (anaerobic), EC 1.14.13.-
   2-Octaprenyl-6-methoxyphenol + 2 ATP + 3 H2O + NAD+ => 2-Octaprenyl-6-methoxy-1,4-benzoquinol + 2 ADP + 3 H+ + NADH + 2 phosphate  (cytoplasm)

7. 2-Octaprenyl-6-methoxy-benzoquinol methylase, EC 2.1.1.201
   2-Octaprenyl-6-methoxy-1,4-benzoquinol + S-Adenosyl-L-methionine => 2-Octaprenyl-3-methyl-6-methoxy- 1,4-benzoquinol + S-Adenosyl-L-homocysteine + H+  (cytoplasm)
   MetaNetX MNXR69584

8. 2-Octaprenyl-3-methyl-6-methoxy-1,4-benzoquinol hydroxylase (anaerobic), EC 1.14.13.-
   2-Octaprenyl-3-methyl-6-methoxy- 1,4-benzoquinol + 2 ATP + 3 H2O + NAD+ => 2-Octaprenyl-3-methyl-5-hydroxy-6-methoxy-1,4-benzoquinol + 2 ADP + 3 H+ + NADH + 2 phosphate  (cytoplasm)
   MetaNetX MNXR69587

9. 3-Dimethylubiquinonol 3-methyltransferase, EC 2.1.1.64
   2-Octaprenyl-3-methyl-5-hydroxy-6-methoxy-1,4-benzoquinol + S-Adenosyl-L-methionine => S-Adenosyl-L-homocysteine + H+ + Ubiquinol-8  (cytoplasm)
   MetaNetX MNXR1632

10. S-adenosylmethione:2-demthylmenaquinone methyltransferase (menaquinone 7), reversed, EC 2.1.1.163
   S-Adenosyl-L-homocysteine + H+ + Menaquinone 7 => 2-Demethylmenaquinone 7 + S-Adenosyl-L-methionine  (cytoplasm)
   MetaNetX MNXR81103

11. 1,4-dihydroxy-2-naphthoate polyprenyltransferase, EC 2.5.1.74
   2-Demethylmenaquinone 7 + CO2 + NADH + Diphosphate => 1,4-Dihydroxy-2-naphthoate + all-trans-Heptaprenyl diphosphate + NAD+  (cytoplasm)
   MetaNetX MNXR79883

12. 1,4-dihydroxy-2-naphthoate octaprenyltransferase, EC 2.5.1.74
   1,4-Dihydroxy-2-naphthoate + H+ + all-trans-Octaprenyl diphosphate => 2-Demethylmenaquinol 8 + CO2 + Diphosphate  (cytoplasm)
   MetaNetX MNXR55224

13. S-adenosylmethione:2-demthylmenaquinone methyltransferase (menaquinone 8)
   2-Demethylmenaquinone 8 + S-Adenosyl-L-methionine => S-Adenosyl-L-homocysteine + H+ + Menaquinone 8  (cytoplasm)
   Genes: ERR171285.contigs.RAST.CDS.2856

14. 2-heptaprenyl-1,4-naphthoquinone methyltransferase (EC 2.1.1.163), EC 2.1.1.-
   S-Adenosyl-L-methionine + Demethylphylloquinone <=> S-Adenosyl-L-homocysteine + H+ + phylloquinone  (cytoplasm)
   Genes: ERR171285.contigs.RAST.CDS.2856 or ERR171285.contigs.RAST.CDS.2856
   MetaNetX MNXR74897

Subsystem: Ubiquinone and other terpenoid-quinone biosynthesis